Pyruvate metabolism in Prevotella disiens JCM 6334 ATCC 29426
Subsystem of EMBL GEMs Prevotella disiens JCM 6334 ATCC 29426, a genome-scale metabolic model of Prevotella disiens JCM 6334 ATCC 29426. It holds 7 reactions and 6 genes.
The model file names no subsystems; reactions are grouped by the subsystem or pathway that their identifiers have in BiGG, VMH, KEGG or MetaCyc, so a group may be only a fragment of its pathway.

1. Acetate kinase (ACKr), EC 2.7.2.15
   Acetate + ATP <=> Acetyl phosphate + ADP  (cytosol)
   Genes: WP_025064559.1

2. Phosphotransacetylase (PTAr), EC 2.3.1.8
   Acetyl-CoA + Phosphate <=> Acetyl phosphate + CoA  (cytosol)
   Genes: pta or DYI03_RS12460

3. Alcohol dehydrogenase (ethanol) (ALCD2x), EC 1.1.1.71
   Ethanol + NAD+ <=> Acetaldehyde + H+ + NADH  (cytosol)

4. D-lactate dehydrogenase (LDH_D), EC 1.1.1.28
   D-Lactate + NAD+ <=> H+ + NADH + Pyruvate  (cytosol)

5. Pyruvate formate lyase (PFL), EC 2.3.1.54
   CoA + Pyruvate => Acetyl-CoA + Formate  (cytosol)
   Genes: pflB or (pflA and pflB)

6. Pyruvate Oxidase (2) (POX2)
   H+ + H2O + 1.5 O2 + Phosphate + Pyruvate => Acetyl phosphate + CO2 + 2 Hydrogen peroxide  (cytosol)

7. Oxaloacetate decarboxylase (OAADC), EC 4.1.1.3
   H+ + Oxaloacetate => CO2 + Pyruvate  (cytosol)
   Genes: DYI03_RS03770